One subsystem of AGORA2 Enterococcus faecium E1613, a genome-scale metabolic model of Enterococcus faecium E1613, version 2.01: 6 reactions.

- ATP + Cobinamide + H+ <-> Adenosyl cobinamide + triphosphate(5-) in the cytosol. Cobinamide adenyltransferase (EC 2.5.1.17), no gene assigned. MetaNetX MNXR81868.
- Adenosyl cobinamide + ATP -> Adenosyl cobinamide phosphate + ADP + H+ in the cytosol. Adenosyl cobinamide kinase (EC 2.7.1.156), no gene assigned. MetaNetX MNXR81559.
- Adenosyl cobinamide phosphate + GTP + H+ -> Adenosine-GDP-cobinamide + Diphosphate in the cytosol. Adenosyl cobinamide phosphate guanyltransferase (EC 2.7.1.156), no gene assigned. MetaNetX MNXR356.
- Adenosine-GDP-cobinamide + N1-(alpha-D-ribosyl)-5,6-dimethylbenzimidazole -> Adenosylcobalamin + GMP + H+ in the cytosol. Adenosylcobalamin 5-phosphate synthase (EC 3.1.3.73), no gene assigned. MetaNetX MNXR81563.
- 2 S-Adenosyl-L-methionine + Coproporphyrinogen III -> 2 CO2 + 2 5-Deoxyadenosine + 2 L-methionine + Protoporphyrinogen IX in the cytosol. Oxygen Independent coproporphyrinogen-III oxidase (EC 1.3.99.22), no gene assigned. MetaNetX MNXR1273.
- N1-(5-Phospho-alpha-D-ribosyl)-5,6-dimethylbenzimidazole + H2O -> phosphate + N1-(alpha-D-ribosyl)-5,6-dimethylbenzimidazole in the cytosol. alpha-ribazole 5-phosphate phosphatase (EC 3.1.3.-), no gene assigned. MetaNetX MNXR4671.

Subsystem: Vitamin B12 metabolism